Phenylobacterium-zucineum (paromita98/RECONSTRUCTION-OF-GENOME-SCALE-METABOLIC-MODEL): oleate biosynthesis II (animals and fungi)
Organism: Phenylobacterium zucineum
14 reactions.

1. Palmitoyl-CoA hydrolase, EC 3.1.2.2
   H2O + Palmitoyl-CoA -> H+ + CoA + Palmitate  (cytosol)

2. decanoyl-CoA hydrolase, EC 3.1.2.2
   H2O + Decanoyl-CoA -> H+ + CoA + Decanoate  (cytosol)

3. lauroyl-CoA hydrolase, EC 3.1.2.2
   H2O + Lauroyl-CoA -> H+ + CoA + ddca  (cytosol)

4. myristoyl-CoA hydrolase, EC 3.1.2.2
   H2O + Myristoyl-CoA -> H+ + CoA + Myristic acid  (cytosol)

5. Stearoyl-CoA hydrolase, EC 3.1.2.2
   H2O + strcoa -> H+ + CoA + ocdca  (cytosol)

6. Icosanoyl-CoA hydrolase, EC 3.1.2.2
   H2O + Icosanoyl-CoA -> 2 H+ + CoA + Arachidic acid  (cytosol)

7. Oleoyl-CoA hydrolase, EC 3.1.2.2
   H2O + Oleoyl-CoA -> H+ + CoA + Oleate  (cytosol)

8. Linoleoyl-CoA hydrolase, EC 3.1.2.2
   H2O + Linoleoyl-CoA -> 2 H+ + CoA + Linoleate  (cytosol)

9. rxn11713, EC 3.1.2.2
   H2O + alpha-Linolenoyl-CoA -> 2 H+ + CoA + Linolenate  (cytosol)

10. rxn11714, EC 3.1.2.2
   H2O + (5Z,8Z,11Z,14Z,17Z)-Icosapentaenoyl-CoA -> 2 H+ + CoA + Eicosapentaenoic acid  (cytosol)

11. rxn11715, EC 3.1.2.2
   H2O + (4Z,7Z,10Z,13Z,16Z,19Z)-Docosahexaenoyl-CoA -> 2 H+ + CoA + Docosahexaenoic acid  (cytosol)

12. rxn11716, EC 3.1.2.2
   H2O + gamma-Linolenoyl-CoA -> 2 H+ + CoA + Gamolenic acid  (cytosol)

13. rxn11717, EC 3.1.2.2
   H2O + 8,11,14-Icosatrienoyl-CoA -> 2 H+ + CoA + 8,11,14-Icosatrienoate  (cytosol)

14. rxn11718, EC 3.1.2.2
   H2O + Arachidonyl-CoA -> 2 H+ + CoA + Arachidonate  (cytosol)